A KEGG organism pathway
Organism: Metabacillus sp. B2-18 (Prokaryotes > Bacteria > Bacilli > Metabacillus) (part 2 of 8)
Projected from a reference pathway through KEGG orthologs, so not all of it need apply to this organism.

Reaction sequence 7:
8) 1-(5-Phospho-D-ribosyl)-5-amino-4-imidazolecarboxylate <=> 1-(5'-Phosphoribosyl)-5-amino-4-(N-succinocarboxamide)-imidazole. ATP + 1-(5-Phospho-D-ribosyl)-5-amino-4-imidazolecarboxylate + L-Aspartate <=> ADP + Orthophosphate + 1-(5'-Phosphoribosyl)-5-amino-4-(N-succinocarboxamide)-imidazole (R04591, EC 6.3.2.6). Catalysed by phosphoribosylaminoimidazole-succinocarboxamide synthase: LPC09_01665.
9) 1-(5'-Phosphoribosyl)-5-amino-4-(N-succinocarboxamide)-imidazole <=> 1-(5'-Phosphoribosyl)-5-amino-4-imidazolecarboxamide. 1-(5'-Phosphoribosyl)-5-amino-4-(N-succinocarboxamide)-imidazole <=> Fumarate + 1-(5'-Phosphoribosyl)-5-amino-4-imidazolecarboxamide (R04559, EC 4.3.2.2). Catalysed by adenylosuccinate lyase: purB (LPC09_01660).
10) 1-(5'-Phosphoribosyl)-5-amino-4-imidazolecarboxamide <=> 1-(5'-Phosphoribosyl)-5-formamido-4-imidazolecarboxamide. 10-Formyltetrahydrofolate + 1-(5'-Phosphoribosyl)-5-amino-4-imidazolecarboxamide <=> Tetrahydrofolate + 1-(5'-Phosphoribosyl)-5-formamido-4-imidazolecarboxamide (R04560, EC 2.1.2.3). Catalysed by phosphoribosylaminoimidazolecarboxamide formyltransferase / IMP cyclohydrolase: purH (LPC09_01700).
11) 1-(5'-Phosphoribosyl)-5-formamido-4-imidazolecarboxamide <=> IMP. IMP + H2O <=> 1-(5'-Phosphoribosyl)-5-formamido-4-imidazolecarboxamide (R01127, EC 3.5.4.10). Catalysed by phosphoribosylaminoimidazolecarboxamide formyltransferase / IMP cyclohydrolase: purH.

Reaction sequence 8:
1) L-Methionine <=> S-Adenosyl-L-methionine. Orthophosphate + Diphosphate + S-Adenosyl-L-methionine <=> ATP + L-Methionine + H2O (R00177, EC 2.5.1.6). Catalysed by S-adenosylmethionine synthetase: metK (LPC09_19430).
2) S-Adenosyl-L-methionine <=> S-Adenosylmethioninamine. S-Adenosyl-L-methionine + H+ <=> S-Adenosylmethioninamine + CO2 (R00178, EC 4.1.1.50). Catalysed by S-adenosylmethionine decarboxylase: speD (LPC09_14695), speD (LPC09_18750).
3) S-Adenosylmethioninamine <=> 5'-Methylthioadenosine. S-Adenosylmethioninamine + Putrescine <=> 5'-Methylthioadenosine + Spermidine (R01920, EC 2.5.1.16). Catalysed by spermidine synthase: speE (LPC09_24570).
4) 5'-Methylthioadenosine <=> 5-Methylthio-D-ribose. 5'-Methylthioadenosine + H2O <=> Adenine + 5-Methylthio-D-ribose (R01401, EC 3.2.2.9). Catalysed by adenosylhomocysteine nucleosidase: mtnN (LPC09_17910).
5) 5-Methylthio-D-ribose <=> S-Methyl-5-thio-D-ribose 1-phosphate. ATP + 5-Methylthio-D-ribose <=> ADP + S-Methyl-5-thio-D-ribose 1-phosphate (R04143, EC 2.7.1.100). Catalysed by 5-methylthioribose kinase: mtnK (LPC09_07860).
- Alternative to steps 4-5: 5'-Methylthioadenosine <=> S-Methyl-5-thio-D-ribose 1-phosphate. 5'-Methylthioadenosine + Orthophosphate <=> Adenine + S-Methyl-5-thio-D-ribose 1-phosphate (R01402, EC 2.4.2.28). Catalysed by purine-nucleoside/S-methyl-5'-thioadenosine phosphorylase / adenosine deaminase: pgeF (LPC09_09235).
6) S-Methyl-5-thio-D-ribose 1-phosphate <=> S-Methyl-5-thio-D-ribulose 1-phosphate (R04420, EC 5.3.1.23). Catalysed by methylthioribose-1-phosphate isomerase: mtnA (LPC09_07855).
7) S-Methyl-5-thio-D-ribulose 1-phosphate <=> 2,3-Diketo-5-methylthiopentyl-1-phosphate. S-Methyl-5-thio-D-ribulose 1-phosphate <=> 2,3-Diketo-5-methylthiopentyl-1-phosphate + H2O (R07392, EC 4.2.1.109). Catalysed by methylthioribulose-1-phosphate dehydratase: LPC09_07885.
8) 2,3-Diketo-5-methylthiopentyl-1-phosphate <=> 2-Hydroxy-3-keto-5-methylthiopentenyl-1-phosphate (R07393, EC 5.3.2.5). Catalysed by 2,3-diketo-5-methylthiopentyl-1-phosphate enolase: mtnW (LPC09_07875).
9) 2-Hydroxy-3-keto-5-methylthiopentenyl-1-phosphate <=> 1,2-Dihydroxy-5-(methylthio)pent-1-en-3-one. 2-Hydroxy-3-keto-5-methylthiopentenyl-1-phosphate + H2O <=> 1,2-Dihydroxy-5-(methylthio)pent-1-en-3-one + Orthophosphate (R07394, EC 3.1.3.87). Catalysed by 2-hydroxy-3-keto-5-methylthiopentenyl-1-phosphate phosphatase: LPC09_07880.
10) 1,2-Dihydroxy-5-(methylthio)pent-1-en-3-one <=> 4-Methylthio-2-oxobutanoic acid. 1,2-Dihydroxy-5-(methylthio)pent-1-en-3-one + Oxygen <=> 4-Methylthio-2-oxobutanoic acid + Formate (R07364, EC 1.13.11.54). Catalysed by 1,2-dihydroxy-3-keto-5-methylthiopentene dioxygenase: LPC09_07890.
11) 4-Methylthio-2-oxobutanoic acid => L-Methionine. L-Glutamine + 4-Methylthio-2-oxobutanoic acid <=> 2-Oxoglutaramate + L-Methionine (R12507, EC 2.6.1.117). Catalysed by L-glutamine---4-(methylsulfanyl)-2-oxobutanoate aminotransferase: LPC09_07870.

Reaction sequence 9:
1) alpha-D-Glucose <=> alpha-D-Glucose 6-phosphate. ATP + alpha-D-Glucose <=> ADP + alpha-D-Glucose 6-phosphate (R01786, EC 2.7.1.2). Catalysed by glucokinase: LPC09_17420, LPC09_23975.
2) alpha-D-Glucose 6-phosphate <=> D-Fructose 6-phosphate. Reaction R13199 (LPC09_12190, LPC09_20385), as in step 9 of reaction sequence 5.
3) D-Fructose 6-phosphate <=> D-Fructose 1,6-bisphosphate. ATP + D-Fructose 6-phosphate <=> ADP + D-Fructose 1,6-bisphosphate (R00756, EC 2.7.1.11). Catalysed by 6-phosphofructokinase 1: pfkA (LPC09_08115), pfkA (LPC09_18840), LPC09_21250.
4) D-Fructose 1,6-bisphosphate <=> Glycerone phosphate + D-Glyceraldehyde 3-phosphate (R01068, EC 4.1.2.13). Catalysed by fructose-bisphosphate aldolase, class II: LPC09_24395; fructose-bisphosphate aldolase / 2-amino-3,7-dideoxy-D-threo-hept-6-ulosonate synthase: LPC09_15055.
5) Glycerone phosphate <=> D-Glyceraldehyde 3-phosphate. D-Glyceraldehyde 3-phosphate <=> Glycerone phosphate (R01015, EC 5.3.1.1). Catalysed by triosephosphate isomerase (TIM): tpiA (LPC09_21725).
6) D-Glyceraldehyde 3-phosphate <=> 3-Phospho-D-glyceroyl phosphate. D-Glyceraldehyde 3-phosphate + Orthophosphate + NAD+ <=> 3-Phospho-D-glyceroyl phosphate + NADH + H+ (R01061, EC 1.2.1.12, 1.2.1.59). Catalysed by glyceraldehyde 3-phosphate dehydrogenase (phosphorylating): gap (LPC09_21735); glyceraldehyde-3-phosphate dehydrogenase (NAD(P)+) (phosphorylating): LPC09_18755. Alternatively: D-Glyceraldehyde 3-phosphate + Orthophosphate + NADP+ <=> 3-Phospho-D-glyceroyl phosphate + NADPH + H+ (R01063, EC 1.2.1.59). Catalysed by glyceraldehyde-3-phosphate dehydrogenase (NAD(P)+) (phosphorylating): LPC09_18755.
7) 3-Phospho-D-glyceroyl phosphate <=> 3-Phospho-D-glycerate. ATP + 3-Phospho-D-glycerate <=> ADP + 3-Phospho-D-glyceroyl phosphate (R01512, EC 2.7.2.3). Catalysed by phosphoglycerate kinase: LPC09_21730.
8) 3-Phospho-D-glycerate <=> 2-Phospho-D-glycerate. 2-Phospho-D-glycerate <=> 3-Phospho-D-glycerate (R01518, EC 5.4.2.12). Catalysed by 2,3-bisphosphoglycerate-independent phosphoglycerate mutase: gpmI (LPC09_21720).
9) 2-Phospho-D-glycerate <=> Phosphoenolpyruvate. 2-Phospho-D-glycerate <=> Phosphoenolpyruvate + H2O (R00658, EC 4.2.1.11). Catalysed by enolase 1/2/3: eno (LPC09_21715).
10) Phosphoenolpyruvate <=> Pyruvate. ATP + Pyruvate <=> ADP + Phosphoenolpyruvate (R00200, EC 2.7.1.40). Catalysed by pyruvate kinase: pyk (LPC09_18835).

Reaction sequence 10:
1) 5-Phospho-alpha-D-ribose 1-diphosphate <=> 1-(5-Phospho-D-ribosyl)-ATP. 1-(5-Phospho-D-ribosyl)-ATP + Diphosphate <=> ATP + 5-Phospho-alpha-D-ribose 1-diphosphate (R01071, EC 2.4.2.17). Catalysed by ATP phosphoribosyltransferase: hisG (LPC09_21845); ATP phosphoribosyltransferase regulatory subunit: LPC09_21850.
2) 1-(5-Phospho-D-ribosyl)-ATP <=> Phosphoribosyl-AMP. 1-(5-Phospho-D-ribosyl)-ATP + H2O <=> Phosphoribosyl-AMP + Diphosphate (R04035, EC 3.6.1.31). Catalysed by phosphoribosyl-AMP cyclohydrolase / phosphoribosyl-ATP pyrophosphohydrolase: hisIE (LPC09_21815).
3) Phosphoribosyl-AMP <=> 5-(5-Phospho-D-ribosylaminoformimino)-1-(5-phosphoribosyl)-imidazole-4-carboxamide. Phosphoribosyl-AMP + H2O <=> 5-(5-Phospho-D-ribosylaminoformimino)-1-(5-phosphoribosyl)-imidazole-4-carboxamide (R04037, EC 3.5.4.19). Catalysed by phosphoribosyl-AMP cyclohydrolase / phosphoribosyl-ATP pyrophosphohydrolase: hisIE.
4) 5-(5-Phospho-D-ribosylaminoformimino)-1-(5-phosphoribosyl)-imidazole-4-carboxamide <=> N-(5'-Phospho-D-1'-ribulosylformimino)-5-amino-1-(5''-phospho-D-ribosyl)-4-imidazolecarboxamide (R04640, EC 5.3.1.16). Catalysed by phosphoribosylformimino-5-aminoimidazole carboxamide ribotide isomerase: hisA (LPC09_21825).
5) N-(5'-Phospho-D-1'-ribulosylformimino)-5-amino-1-(5''-phospho-D-ribosyl)-4-imidazolecarboxamide <=> D-erythro-1-(Imidazol-4-yl)glycerol 3-phosphate. N-(5'-Phospho-D-1'-ribulosylformimino)-5-amino-1-(5''-phospho-D-ribosyl)-4-imidazolecarboxamide + L-Glutamine <=> D-erythro-1-(Imidazol-4-yl)glycerol 3-phosphate + 1-(5'-Phosphoribosyl)-5-amino-4-imidazolecarboxamide + L-Glutamate (R04558, EC 4.3.2.10). Catalysed by imidazole glycerol-phosphate synthase subunit HisF: hisF (LPC09_21820); imidazole glycerol-phosphate synthase subunit HisH: hisH (LPC09_21830).
6) D-erythro-1-(Imidazol-4-yl)glycerol 3-phosphate <=> 3-(Imidazol-4-yl)-2-oxopropyl phosphate. D-erythro-1-(Imidazol-4-yl)glycerol 3-phosphate <=> 3-(Imidazol-4-yl)-2-oxopropyl phosphate + H2O (R03457, EC 4.2.1.19). Catalysed by imidazoleglycerol-phosphate dehydratase: hisB (LPC09_21835).
7) 3-(Imidazol-4-yl)-2-oxopropyl phosphate <=> L-Histidinol phosphate. L-Histidinol phosphate + 2-Oxoglutarate <=> 3-(Imidazol-4-yl)-2-oxopropyl phosphate + L-Glutamate (R03243, EC 2.6.1.9). Catalysed by histidinol-phosphate aminotransferase: hisC (LPC09_16030).
8) L-Histidinol phosphate <=> L-Histidinol. L-Histidinol phosphate + H2O <=> L-Histidinol + Orthophosphate (R03013, EC 3.1.3.15). Catalysed by histidinol-phosphatase (PHP family): hisJ (LPC09_19035), LPC09_23395.
9) L-Histidinol <=> L-Histidinal. L-Histidinol + NAD+ <=> L-Histidinal + NADH + H+ (R03012, EC 1.1.1.23). Catalysed by histidinol dehydrogenase: hisD (LPC09_21840).
10) L-Histidinal <=> L-Histidine. L-Histidinal + H2O + NAD+ <=> L-Histidine + NADH + H+ (R01163, EC 1.1.1.23). Catalysed by histidinol dehydrogenase: hisD.

Reaction sequence 11:
1) L-Aspartate <=> 4-Phospho-L-aspartate. ATP + L-Aspartate <=> ADP + 4-Phospho-L-aspartate (R00480, EC 2.7.2.4). Catalysed by aspartate kinase: LPC09_02310, dapG (LPC09_09965), LPC09_18590.
2) 4-Phospho-L-aspartate <=> L-Aspartate 4-semialdehyde. L-Aspartate 4-semialdehyde + Orthophosphate + NADP+ <=> 4-Phospho-L-aspartate + NADPH + H+ (R02291, EC 1.2.1.11). Catalysed by aspartate-semialdehyde dehydrogenase: asd (LPC09_09960).
3) L-Aspartate 4-semialdehyde <=> (2S,4S)-4-Hydroxy-2,3,4,5-tetrahydrodipicolinate. L-Aspartate 4-semialdehyde + Pyruvate <=> (2S,4S)-4-Hydroxy-2,3,4,5-tetrahydrodipicolinate + H2O (R10147, EC 4.3.3.7). Catalysed by 4-hydroxy-tetrahydrodipicolinate synthase: dapA (LPC09_09970).
4) (2S,4S)-4-Hydroxy-2,3,4,5-tetrahydrodipicolinate <=> 2,3,4,5-Tetrahydrodipicolinate. 2,3,4,5-Tetrahydrodipicolinate + NAD+ + H2O <=> (2S,4S)-4-Hydroxy-2,3,4,5-tetrahydrodipicolinate + NADH + H+ (R04198, EC 1.17.1.8). Catalysed by 4-hydroxy-tetrahydrodipicolinate reductase: dapB (LPC09_15960). Alternatively: 2,3,4,5-Tetrahydrodipicolinate + NADP+ + H2O <=> (2S,4S)-4-Hydroxy-2,3,4,5-tetrahydrodipicolinate + NADPH + H+ (R04199, EC 1.17.1.8). Catalysed by 4-hydroxy-tetrahydrodipicolinate reductase: dapB.
5) 2,3,4,5-Tetrahydrodipicolinate <=> N-Acetyl-L-2-amino-6-oxopimelate. 2,3,4,5-Tetrahydrodipicolinate + Acetyl-CoA + H2O <=> N-Acetyl-L-2-amino-6-oxopimelate + CoA (R04364, EC 2.3.1.89). Catalysed by tetrahydrodipicolinate N-acetyltransferase: dapD (LPC09_08445).
6) N-Acetyl-L-2-amino-6-oxopimelate <=> N6-Acetyl-LL-2,6-diaminoheptanedioate. N6-Acetyl-LL-2,6-diaminoheptanedioate + 2-Oxoglutarate <=> N-Acetyl-L-2-amino-6-oxopimelate + L-Glutamate (R04467, EC 2.6.1.-). Catalysed by aminotransferase: LPC09_08260.
7) N6-Acetyl-LL-2,6-diaminoheptanedioate <=> LL-2,6-Diaminoheptanedioate. N6-Acetyl-LL-2,6-diaminoheptanedioate + H2O <=> Acetate + LL-2,6-Diaminoheptanedioate (R02733, EC 3.5.1.47). Catalysed by N-acetyldiaminopimelate deacetylase: LPC09_08450.
8) LL-2,6-Diaminoheptanedioate <=> meso-2,6-Diaminoheptanedioate (R02735, EC 5.1.1.7). Catalysed by diaminopimelate epimerase: dapF (LPC09_20740).
9) meso-2,6-Diaminoheptanedioate <=> L-Lysine. meso-2,6-Diaminoheptanedioate <=> L-Lysine + CO2 (R00451, EC 4.1.1.20). Catalysed by diaminopimelate decarboxylase: lysA (LPC09_16480), LPC09_17265.

Reaction sequence 12 (genes listed for only part of it):
1) L-Aspartate <=> 4-Phospho-L-aspartate. Reaction R00480 (LPC09_02310, dapG, LPC09_18590), as in step 1 of reaction sequence 11.
2) 4-Phospho-L-aspartate <=> L-Aspartate 4-semialdehyde. Reaction R02291 (asd), as in step 2 of reaction sequence 11.
3) L-Aspartate 4-semialdehyde <=> L-Homoserine. L-Homoserine + NAD+ <=> L-Aspartate 4-semialdehyde + NADH + H+ (R01773, EC 1.1.1.3). Catalysed by homoserine dehydrogenase: LPC09_20780. Alternatively: L-Homoserine + NADP+ <=> L-Aspartate 4-semialdehyde + NADPH + H+ (R01775, EC 1.1.1.3). Catalysed by homoserine dehydrogenase: LPC09_20780.
4) L-Homoserine <=> O-Succinyl-L-homoserine. Succinyl-CoA + L-Homoserine <=> CoA + O-Succinyl-L-homoserine (R01777, EC 2.3.1.46). Catalysed by homoserine O-succinyltransferase/O-acetyltransferase: metA (LPC09_15600).
5) O-Succinyl-L-homoserine <=> L-Cystathionine. O-Succinyl-L-homoserine + L-Cysteine <=> L-Cystathionine + Succinate (R03260, EC 2.5.1.48). Catalysed by cystathionine gamma-synthase: LPC09_05100.
6) From the product of step 3: L-Homoserine <=> O-Phospho-L-homoserine. ATP + L-Homoserine <=> ADP + O-Phospho-L-homoserine (R01771, EC 2.7.1.39). Catalysed by homoserine kinase: thrB (LPC09_20770).
7) O-Phospho-L-homoserine <=> L-Cystathionine. Reaction R13363. No gene is listed for this step.
8) L-Cystathionine <=> L-Homocysteine. L-Cystathionine + H2O <=> L-Homocysteine + Ammonia + Pyruvate (R01286, EC 4.4.1.13). Catalysed by cysteine-S-conjugate beta-lyase: metC (LPC09_05105); cysteine-S-conjugate beta-lyase: LPC09_20435.
9) L-Homocysteine <=> L-Methionine. 5-Methyltetrahydrofolate + L-Homocysteine <=> Tetrahydrofolate + L-Methionine (R00946, EC 2.1.1.13). Catalysed by 5-methyltetrahydrofolate--homocysteine methyltransferase: metH (LPC09_04600); methionine synthase / methylenetetrahydrofolate reductase (NADH): LPC09_04605. Alternatively: 5-Methyltetrahydropteroyltri-L-glutamate + L-Homocysteine <=> Tetrahydropteroyltri-L-glutamate + L-Methionine (R04405, EC 2.1.1.14). Catalysed by 5-methyltetrahydropteroyltriglutamate--homocysteine methyltransferase: metE (LPC09_12945).

Reaction sequence 13:
1) GTP <=> 2,5-Diamino-6-(5-phospho-D-ribosylamino)pyrimidin-4(3H)-one. GTP + 4 H2O <=> Formate + 2,5-Diamino-6-(5-phospho-D-ribosylamino)pyrimidin-4(3H)-one + 2 Orthophosphate (R00425, EC 3.5.4.25). Catalysed by GTP cyclohydrolase II: LPC09_01065; 3,4-dihydroxy 2-butanone 4-phosphate synthase / GTP cyclohydrolase II: LPC09_16460.
2) 2,5-Diamino-6-(5-phospho-D-ribosylamino)pyrimidin-4(3H)-one <=> 5-Amino-6-(5'-phosphoribosylamino)uracil. 2,5-Diamino-6-(5-phospho-D-ribosylamino)pyrimidin-4(3H)-one + H2O <=> 5-Amino-6-(5'-phosphoribosylamino)uracil + Ammonia (R03459, EC 3.5.4.26). Catalysed by diaminohydroxyphosphoribosylaminopyrimidine deaminase / 5-amino-6-(5-phosphoribosylamino)uracil reductase: ribD (LPC09_01070).
3) 5-Amino-6-(5'-phosphoribosylamino)uracil <=> 5-Amino-6-(5'-phospho-D-ribitylamino)uracil. 5-Amino-6-(5'-phospho-D-ribitylamino)uracil + NADP+ <=> 5-Amino-6-(5'-phosphoribosylamino)uracil + NADPH + H+ (R03458, EC 1.1.1.193). Catalysed by diaminohydroxyphosphoribosylaminopyrimidine deaminase / 5-amino-6-(5-phosphoribosylamino)uracil reductase: ribD.
4) 5-Amino-6-(5'-phospho-D-ribitylamino)uracil <=> 5-Amino-6-(1-D-ribitylamino)uracil. 5-Amino-6-(5'-phospho-D-ribitylamino)uracil + H2O <=> 5-Amino-6-(1-D-ribitylamino)uracil + Orthophosphate (R07280, EC 3.1.3.104). Catalysed by 5-amino-6-(5-phospho-D-ribitylamino)uracil phosphatase: LPC09_04660.
5) New starting compound: D-Ribulose 5-phosphate <=> L-3,4-Dihydroxybutan-2-one 4-phosphate. D-Ribulose 5-phosphate <=> L-3,4-Dihydroxybutan-2-one 4-phosphate + Formate (R07281, EC 4.1.99.12). Catalysed by 3,4-dihydroxy 2-butanone 4-phosphate synthase / GTP cyclohydrolase II: LPC09_16460.
6) 5-Amino-6-(1-D-ribitylamino)uracil + L-3,4-Dihydroxybutan-2-one 4-phosphate <=> 6,7-Dimethyl-8-(D-ribityl)lumazine. 5-Amino-6-(1-D-ribitylamino)uracil + L-3,4-Dihydroxybutan-2-one 4-phosphate <=> 6,7-Dimethyl-8-(D-ribityl)lumazine + 2 H2O + Orthophosphate (R04457, EC 2.5.1.78). Catalysed by 6,7-dimethyl-8-ribityllumazine synthase: ribE (LPC09_16455).
7) 6,7-Dimethyl-8-(D-ribityl)lumazine <=> Riboflavin. 2 6,7-Dimethyl-8-(D-ribityl)lumazine <=> Riboflavin + 5-Amino-6-(1-D-ribitylamino)uracil (R00066, EC 2.5.1.9). Catalysed by riboflavin synthase: ribE (LPC09_16465).
8) Riboflavin <=> FMN. ATP + Riboflavin <=> ADP + FMN (R00549, EC 2.7.1.26). Catalysed by riboflavin kinase / FMN adenylyltransferase: ribF (LPC09_09920).
9) FMN <=> FAD. ATP + FMN <=> Diphosphate + FAD (R00161, EC 2.7.7.2). Catalysed by riboflavin kinase / FMN adenylyltransferase: ribF.

Reaction sequence 14:
1) Oxaloacetate <=> Phosphoenolpyruvate. ATP + Oxaloacetate <=> ADP + Phosphoenolpyruvate + CO2 (R00341, EC 4.1.1.49). Catalysed by phosphoenolpyruvate carboxykinase (ATP): pckA (LPC09_19435).
2) Phosphoenolpyruvate <=> 2-Phospho-D-glycerate. Reaction R00658 (eno), as in step 9 of reaction sequence 9.
3) 2-Phospho-D-glycerate <=> 3-Phospho-D-glycerate. Reaction R01518 (gpmI), as in step 8 of reaction sequence 9.
4) 3-Phospho-D-glycerate <=> 3-Phospho-D-glyceroyl phosphate. Reaction R01512 (LPC09_21730), as in step 7 of reaction sequence 9.
5) 3-Phospho-D-glyceroyl phosphate <=> D-Glyceraldehyde 3-phosphate. Reaction R01061 (gap, LPC09_18755), as in step 6 of reaction sequence 9. Alternatively: Reaction R01063 (LPC09_18755), as in step 6 of reaction sequence 9.
6) D-Glyceraldehyde 3-phosphate <=> Glycerone phosphate. Reaction R01015 (tpiA), as in step 5 of reaction sequence 9.
7) Glycerone phosphate + D-Glyceraldehyde 3-phosphate <=> D-Fructose 1,6-bisphosphate. Reaction R01068 (LPC09_24395, LPC09_15055), as in step 4 of reaction sequence 9.
8) D-Fructose 1,6-bisphosphate <=> D-Fructose 6-phosphate. D-Fructose 1,6-bisphosphate + H2O <=> D-Fructose 6-phosphate + Orthophosphate (R00762, EC 3.1.3.11). Catalysed by fructose-1,6-bisphosphatase III: fbp (LPC09_14050).

Reaction sequence 15:
1) Chorismate <=> Isochorismate (R01717, EC 5.4.4.2). Catalysed by menaquinone-specific isochorismate synthase: LPC09_19600.
2) Isochorismate <=> 2-Succinyl-5-enolpyruvyl-6-hydroxy-3-cyclohexene-1-carboxylate. Isochorismate + 2-Oxoglutarate <=> 2-Succinyl-5-enolpyruvyl-6-hydroxy-3-cyclohexene-1-carboxylate + CO2 (R08165, EC 2.2.1.9). Catalysed by 2-succinyl-5-enolpyruvyl-6-hydroxy-3-cyclohexene-1-carboxylate synthase: menD (LPC09_19595).
3) 2-Succinyl-5-enolpyruvyl-6-hydroxy-3-cyclohexene-1-carboxylate <=> (1R,6R)-6-Hydroxy-2-succinylcyclohexa-2,4-diene-1-carboxylate. 2-Succinyl-5-enolpyruvyl-6-hydroxy-3-cyclohexene-1-carboxylate <=> (1R,6R)-6-Hydroxy-2-succinylcyclohexa-2,4-diene-1-carboxylate + Pyruvate (R08166, EC 4.2.99.20). Catalysed by 2-succinyl-6-hydroxy-2,4-cyclohexadiene-1-carboxylate synthase: menH (LPC09_19590).
4) (1R,6R)-6-Hydroxy-2-succinylcyclohexa-2,4-diene-1-carboxylate <=> 2-Succinylbenzoate. 2-Succinylbenzoate + H2O <=> (1R,6R)-6-Hydroxy-2-succinylcyclohexa-2,4-diene-1-carboxylate (R04031, EC 4.2.1.113). Catalysed by o-succinylbenzoate synthase: menC (LPC09_19575).
5) 2-Succinylbenzoate <=> 2-Succinylbenzoyl-CoA. ATP + 2-Succinylbenzoate + CoA <=> AMP + Diphosphate + 2-Succinylbenzoyl-CoA (R04030, EC 6.2.1.26). Catalysed by o-succinylbenzoate---CoA ligase: LPC09_19580.
6) 2-Succinylbenzoyl-CoA <=> 1,4-Dihydroxy-2-naphthoyl-CoA. 2-Succinylbenzoyl-CoA <=> 1,4-Dihydroxy-2-naphthoyl-CoA + H2O (R07263, EC 4.1.3.36). Catalysed by naphthoate synthase: menB (LPC09_19585).
7) 1,4-Dihydroxy-2-naphthoyl-CoA <=> 1,4-Dihydroxy-2-naphthoate. 1,4-Dihydroxy-2-naphthoyl-CoA + H2O <=> 1,4-Dihydroxy-2-naphthoate + CoA (R07262, EC 3.1.2.28). Catalysed by 1,4-dihydroxy-2-naphthoyl-CoA hydrolase: LPC09_20540.
8) 1,4-Dihydroxy-2-naphthoate + all-trans-Polyprenyl diphosphate <=> Demethylmenaquinol. all-trans-Polyprenyl diphosphate + 1,4-Dihydroxy-2-naphthoate <=> Demethylmenaquinol + Diphosphate + CO2 (R10757, EC 2.5.1.74). Catalysed by 1,4-dihydroxy-2-naphthoate polyprenyltransferase: LPC09_13105, LPC09_19605.
9) Demethylmenaquinol <=> Menaquinol. Demethylmenaquinol + S-Adenosyl-L-methionine <=> Menaquinol + S-Adenosyl-L-homocysteine (R09736, EC 2.1.1.163). Catalysed by demethylmenaquinone methyltransferase / 2-methoxy-6-polyprenyl-1,4-benzoquinol methylase: LPC09_16095.

Reaction sequence 16:
1) D-Glyceraldehyde 3-phosphate + Pyruvate <=> 1-Deoxy-D-xylulose 5-phosphate. Pyruvate + D-Glyceraldehyde 3-phosphate <=> 1-Deoxy-D-xylulose 5-phosphate + CO2 (R05636, EC 2.2.1.7). Catalysed by 1-deoxy-D-xylulose-5-phosphate synthase: dxs (LPC09_16930).
2) 1-Deoxy-D-xylulose 5-phosphate <=> 2-C-Methyl-D-erythritol 4-phosphate. 2-C-Methyl-D-erythritol 4-phosphate + NADP+ <=> 1-Deoxy-D-xylulose 5-phosphate + NADPH + H+ (R05688, EC 1.1.1.267). Catalysed by 1-deoxy-D-xylulose-5-phosphate reductoisomerase: dxr (LPC09_09860).
3) 2-C-Methyl-D-erythritol 4-phosphate <=> 4-(Cytidine 5'-diphospho)-2-C-methyl-D-erythritol. 2-C-Methyl-D-erythritol 4-phosphate + CTP <=> 4-(Cytidine 5'-diphospho)-2-C-methyl-D-erythritol + Diphosphate (R05633, EC 2.7.7.60). Catalysed by 2-C-methyl-D-erythritol 4-phosphate cytidylyltransferase: ispD (LPC09_00595).
4) 4-(Cytidine 5'-diphospho)-2-C-methyl-D-erythritol <=> 2-Phospho-4-(cytidine 5'-diphospho)-2-C-methyl-D-erythritol. 4-(Cytidine 5'-diphospho)-2-C-methyl-D-erythritol + ATP <=> 2-Phospho-4-(cytidine 5'-diphospho)-2-C-methyl-D-erythritol + ADP (R05634, EC 2.7.1.148). Catalysed by 4-diphosphocytidyl-2-C-methyl-D-erythritol kinase: ispE (LPC09_00285).
5) 2-Phospho-4-(cytidine 5'-diphospho)-2-C-methyl-D-erythritol <=> 2-C-Methyl-D-erythritol 2,4-cyclodiphosphate. 2-Phospho-4-(cytidine 5'-diphospho)-2-C-methyl-D-erythritol <=> 2-C-Methyl-D-erythritol 2,4-cyclodiphosphate + CMP (R05637, EC 4.6.1.12). Catalysed by 2-C-methyl-D-erythritol 2,4-cyclodiphosphate synthase: ispF (LPC09_00600).
6) 2-C-Methyl-D-erythritol 2,4-cyclodiphosphate <=> 1-Hydroxy-2-methyl-2-butenyl 4-diphosphate. 2-C-Methyl-D-erythritol 2,4-cyclodiphosphate + 2 Reduced ferredoxin <=> 1-Hydroxy-2-methyl-2-butenyl 4-diphosphate + H2O + 2 Oxidized ferredoxin (R08689, EC 1.17.7.1). Catalysed by (E)-4-hydroxy-3-methylbut-2-enyl-diphosphate synthase: ispG (LPC09_17555). Alternatively: 1-Hydroxy-2-methyl-2-butenyl 4-diphosphate + H2O + Oxidized flavodoxin <=> 2-C-Methyl-D-erythritol 2,4-cyclodiphosphate + Reduced flavodoxin (R10859, EC 1.17.7.3). Catalysed by (E)-4-hydroxy-3-methylbut-2-enyl-diphosphate synthase: ispG.
7) 1-Hydroxy-2-methyl-2-butenyl 4-diphosphate <=> Isopentenyl diphosphate. 1-Hydroxy-2-methyl-2-butenyl 4-diphosphate + 2 Reduced ferredoxin + 2 H+ <=> Isopentenyl diphosphate + 2 Oxidized ferredoxin + H2O (R05884, EC 1.17.7.4). Catalysed by 4-hydroxy-3-methylbut-2-en-1-yl diphosphate reductase: LPC09_17610.
8) Isopentenyl diphosphate <=> Dimethylallyl diphosphate (R01123, EC 5.3.3.2). Catalysed by isopentenyl-diphosphate Delta-isomerase: fni (LPC09_16170).

Reaction sequence 17:
1) L-Glutamyl-tRNA(Glu) <=> (S)-4-Amino-5-oxopentanoate. L-Glutamyl-tRNA(Glu) + NADPH + H+ <=> (S)-4-Amino-5-oxopentanoate + tRNA(Glu) + NADP+ (R04109, EC 1.2.1.70). Catalysed by glutamyl-tRNA reductase: hemA (LPC09_18445).
2) (S)-4-Amino-5-oxopentanoate <=> 5-Aminolevulinate. 5-Aminolevulinate <=> (S)-4-Amino-5-oxopentanoate (R02272, EC 5.4.3.8). Catalysed by glutamate-1-semialdehyde 2,1-aminomutase: LPC09_02960, hemL (LPC09_18420).
3) 5-Aminolevulinate <=> Porphobilinogen. 2 5-Aminolevulinate <=> Porphobilinogen + 2 H2O (R00036, EC 4.2.1.24). Catalysed by porphobilinogen synthase: hemB (LPC09_18425).
4) Porphobilinogen <=> Hydroxymethylbilane. 4 Porphobilinogen + H2O <=> Hydroxymethylbilane + 4 Ammonia (R00084, EC 2.5.1.61). Catalysed by hydroxymethylbilane synthase: hemC (LPC09_18435).
5) Hydroxymethylbilane <=> Uroporphyrinogen III. Hydroxymethylbilane <=> Uroporphyrinogen III + H2O (R03165, EC 4.2.1.75). Catalysed by uroporphyrinogen-III synthase: LPC09_18430, LPC09_24940; uroporphyrinogen III methyltransferase / synthase: cobA (LPC09_24865).
6) Uroporphyrinogen III <=> Coproporphyrinogen III. Uroporphyrinogen III <=> Coproporphyrinogen III + 4 CO2 (R03197, EC 4.1.1.37). Catalysed by uroporphyrinogen decarboxylase: hemE (LPC09_03935).
7) Coproporphyrinogen III <=> Coproporphyrin III. Coproporphyrinogen III + 3 Oxygen <=> Coproporphyrin III + 3 Hydrogen peroxide (R04178, EC 1.3.3.15). Catalysed by protoporphyrinogen/coproporphyrinogen III oxidase: LPC09_19810.
8) Coproporphyrin III <=> Fe-coproporphyrin III. Fe-coproporphyrin III + 2 H+ <=> Coproporphyrin III + Fe2+ (R11329, EC 4.99.1.9). Catalysed by protoporphyrin/coproporphyrin ferrochelatase: hemH (LPC09_03940).
9) Fe-coproporphyrin III <=> Heme. Fe-coproporphyrin III + 2 Hydrogen peroxide <=> Heme + 2 CO2 + 4 H2O (R11522, EC 1.3.98.5). Catalysed by hydrogen peroxide-dependent heme synthase: LPC09_24655.

Reaction sequence 18:
1) Sulfur-carrier protein <=> Adenylyl-[sulfur-carrier protein]. Sulfur-carrier protein + ATP <=> Adenylyl-[sulfur-carrier protein] + Diphosphate (R07459, EC 2.7.7.73). Catalysed by sulfur carrier protein ThiS adenylyltransferase: LPC09_04950.
2) Adenylyl-[sulfur-carrier protein] <=> Thiocarboxy-[sulfur-carrier protein]. [Enzyme]-S-sulfanylcysteine + Adenylyl-[sulfur-carrier protein] + Reduced acceptor <=> AMP + Thiocarboxy-[sulfur-carrier protein] + [Enzyme]-cysteine + Acceptor (R07461, EC 2.8.1.4). Catalysed by tRNA uracil 4-sulfurtransferase: thiI (LPC09_19020).
3) New starting compound: Glycine <=> Iminoglycine. Glycine + Oxygen <=> Iminoglycine + Hydrogen peroxide (R07463, EC 1.4.3.19). Catalysed by glycine oxidase: thiO (LPC09_04935).
4) 1-Deoxy-D-xylulose 5-phosphate + Iminoglycine + Thiocarboxy-[sulfur-carrier protein] <=> 2-[(2R,5Z)-2-Carboxy-4-methylthiazol-5(2H)-ylidene]ethyl phosphate. 1-Deoxy-D-xylulose 5-phosphate + Iminoglycine + Thiocarboxy-[sulfur-carrier protein] <=> 2-[(2R,5Z)-2-Carboxy-4-methylthiazol-5(2H)-ylidene]ethyl phosphate + Sulfur-carrier protein + 2 H2O (R10247, EC 2.8.1.10). Catalysed by thiazole synthase: LPC09_04945.
5) 2-[(2R,5Z)-2-Carboxy-4-methylthiazol-5(2H)-ylidene]ethyl phosphate <=> 2-(2-Carboxy-4-methylthiazol-5-yl)ethyl phosphate (R09977, EC 5.3.99.10). Catalysed by thiazole tautomerase (transcriptional regulator TenI): LPC09_04930.
6) New starting compound: Aminoimidazole ribotide <=> 4-Amino-2-methyl-5-(phosphooxymethyl)pyrimidine. Aminoimidazole ribotide + S-Adenosyl-L-methionine <=> 4-Amino-2-methyl-5-(phosphooxymethyl)pyrimidine + 5'-Deoxyadenosine + L-Methionine + Formate + CO (R03472, EC 4.1.99.17). Catalysed by phosphomethylpyrimidine synthase: thiC (LPC09_07710).
7) 4-Amino-2-methyl-5-(phosphooxymethyl)pyrimidine <=> 4-Amino-5-hydroxymethyl-2-methylpyrimidine diphosphate. ATP + 4-Amino-2-methyl-5-(phosphooxymethyl)pyrimidine <=> ADP + 4-Amino-5-hydroxymethyl-2-methylpyrimidine diphosphate (R04509, EC 2.7.4.7). Catalysed by hydroxymethylpyrimidine/phosphomethylpyrimidine kinase: thiD (LPC09_04955).
8) 4-Amino-5-hydroxymethyl-2-methylpyrimidine diphosphate + 2-(2-Carboxy-4-methylthiazol-5-yl)ethyl phosphate <=> Thiamin monophosphate. 4-Amino-5-hydroxymethyl-2-methylpyrimidine diphosphate + 2-(2-Carboxy-4-methylthiazol-5-yl)ethyl phosphate <=> Thiamin monophosphate + Diphosphate + CO2 (R10712, EC 2.5.1.3). Catalysed by thiamine-phosphate pyrophosphorylase: thiE (LPC09_04960).
9) Thiamin monophosphate <=> Thiamin diphosphate. ATP + Thiamin monophosphate <=> ADP + Thiamin diphosphate (R00617, EC 2.7.4.16). Catalysed by thiamine-monophosphate kinase: LPC09_01340.

Reaction sequence 19:
1) ADP <=> dADP. dADP + Thioredoxin disulfide + H2O <=> Thioredoxin + ADP (R02017, EC 1.17.4.1). Catalysed by ribonucleoside-diphosphate reductase alpha chain: LPC09_03625; ribonucleoside-diphosphate reductase beta chain: LPC09_03620, LPC09_19165.
2) dADP <=> dATP. ATP + dADP <=> ADP + dATP (R01137, EC 2.7.4.6). Catalysed by nucleoside-diphosphate kinase: ndk (LPC09_11290), ndk (LPC09_16085).
3) New starting compound: GDP <=> dGDP. dGDP + Thioredoxin disulfide + H2O <=> GDP + Thioredoxin (R02019, EC 1.17.4.1). Catalysed by ribonucleoside-diphosphate reductase alpha chain: LPC09_03625; ribonucleoside-diphosphate reductase beta chain: LPC09_03620, LPC09_19165.
4) dGDP <=> dGTP. ATP + dGDP <=> ADP + dGTP (R01857, EC 2.7.4.6). Catalysed by nucleoside-diphosphate kinase: ndk.
5) New starting compound: CDP <=> dCDP. dCDP + Thioredoxin disulfide + H2O <=> Thioredoxin + CDP (R02024, EC 1.17.4.1). Catalysed by ribonucleoside-diphosphate reductase alpha chain: LPC09_03625; ribonucleoside-diphosphate reductase beta chain: LPC09_03620, LPC09_19165.
6) dCDP <=> dCTP. ATP + dCDP <=> ADP + dCTP (R02326, EC 2.7.4.6). Catalysed by nucleoside-diphosphate kinase: ndk.
7) New starting compound: UDP <=> dUDP. dUDP + Thioredoxin disulfide + H2O <=> Thioredoxin + UDP (R02018, EC 1.17.4.1). Catalysed by ribonucleoside-diphosphate reductase alpha chain: LPC09_03625; ribonucleoside-diphosphate reductase beta chain: LPC09_03620, LPC09_19165.
8) dUDP <=> dUTP. ATP + dUDP <=> ADP + dUTP (R02331, EC 2.7.4.6). Catalysed by nucleoside-diphosphate kinase: ndk.

Reaction sequence 20:
1) L-Glutamyl-tRNA(Glu) <=> (S)-4-Amino-5-oxopentanoate. Reaction R04109 (hemA), as in step 1 of reaction sequence 17.
2) (S)-4-Amino-5-oxopentanoate <=> 5-Aminolevulinate. Reaction R02272 (LPC09_02960, hemL), as in step 2 of reaction sequence 17.
3) 5-Aminolevulinate <=> Porphobilinogen. Reaction R00036 (hemB), as in step 3 of reaction sequence 17.
4) Porphobilinogen <=> Hydroxymethylbilane. Reaction R00084 (hemC), as in step 4 of reaction sequence 17.
5) Hydroxymethylbilane <=> Uroporphyrinogen III. Reaction R03165 (LPC09_18430, LPC09_24940, cobA), as in step 5 of reaction sequence 17.

This pathway is Metabolic pathways - Metabacillus sp. B2-18.
KEGG pathway mebz01100
